A KEGG organism pathway
Organism: Providencia huaxiensis (Prokaryotes > Bacteria > Enterobacteria > Providencia)
Derived from the reference map by orthology, which does not show that the pathway is active here.

## Reaction sequence 1
1. D-Fructose 6-phosphate => D-Glucosamine 6-phosphate. L-Glutamine + D-Fructose 6-phosphate <=> L-Glutamate + D-Glucosamine 6-phosphate (R00768, EC 2.6.1.16). Catalysed by glutamine---fructose-6-phosphate transaminase (isomerizing): glmS (CYG50_16000).
2. D-Glucosamine 6-phosphate => alpha-D-Glucosamine 1-phosphate. alpha-D-Glucosamine 1-phosphate <=> D-Glucosamine 6-phosphate (R02060, EC 5.4.2.10). Catalysed by phosphoglucosamine mutase: glmM (CYG50_18175).
3. alpha-D-Glucosamine 1-phosphate => N-Acetyl-alpha-D-glucosamine 1-phosphate. Acetyl-CoA + alpha-D-Glucosamine 1-phosphate <=> CoA + N-Acetyl-alpha-D-glucosamine 1-phosphate (R05332, EC 2.3.1.157). Catalysed by bifunctional UDP-N-acetylglucosamine pyrophosphorylase / glucosamine-1-phosphate N-acetyltransferase: glmU (CYG50_15995).
4. N-Acetyl-alpha-D-glucosamine 1-phosphate => UDP-N-acetyl-alpha-D-glucosamine. UTP + N-Acetyl-alpha-D-glucosamine 1-phosphate <=> Diphosphate + UDP-N-acetyl-alpha-D-glucosamine (R00416, EC 2.7.7.23). Catalysed by bifunctional UDP-N-acetylglucosamine pyrophosphorylase / glucosamine-1-phosphate N-acetyltransferase: glmU.
5. UDP-N-acetyl-alpha-D-glucosamine => UDP-N-acetyl-3-(1-carboxyvinyl)-D-glucosamine. Phosphoenolpyruvate + UDP-N-acetyl-alpha-D-glucosamine <=> UDP-N-acetyl-3-(1-carboxyvinyl)-D-glucosamine + Orthophosphate (R00660, EC 2.5.1.7). Catalysed by UDP-N-acetylglucosamine 1-carboxyvinyltransferase: murA (CYG50_19905).
6. UDP-N-acetyl-3-(1-carboxyvinyl)-D-glucosamine => UDP-N-acetylmuramate. UDP-N-acetylmuramate + NAD+ <=> UDP-N-acetyl-3-(1-carboxyvinyl)-D-glucosamine + NADH + H+ (R03191, EC 1.3.1.98). Catalysed by UDP-N-acetylmuramate dehydrogenase: murB (CYG50_17265). Alternatively: UDP-N-acetylmuramate + NADP+ <=> UDP-N-acetyl-3-(1-carboxyvinyl)-D-glucosamine + NADPH + H+ (R03192, EC 1.3.1.98). Catalysed by UDP-N-acetylmuramate dehydrogenase: murB.

## Reaction sequence 2
1. Sedoheptulose 7-phosphate <=> D-glycero-beta-D-manno-Heptose 7-phosphate (R05645, EC 5.3.1.28). Catalysed by D-sedoheptulose 7-phosphate isomerase: lpcA (CYG50_11010).
2. D-glycero-beta-D-manno-Heptose 7-phosphate => D-glycero-beta-D-manno-Heptose 1,7-bisphosphate. ATP + D-glycero-beta-D-manno-Heptose 7-phosphate <=> ADP + D-glycero-beta-D-manno-Heptose 1,7-bisphosphate (R05646, EC 2.7.1.167). Catalysed by D-beta-D-heptose 7-phosphate kinase / D-beta-D-heptose 1-phosphate adenosyltransferase: hldE (CYG50_20415).
3. D-glycero-beta-D-manno-Heptose 1,7-bisphosphate => D-glycero-beta-D-manno-Heptose 1-phosphate. D-glycero-beta-D-manno-Heptose 1,7-bisphosphate + H2O <=> D-glycero-beta-D-manno-Heptose 1-phosphate + Orthophosphate (R05647, EC 3.1.3.82). Catalysed by D-glycero-D-manno-heptose 1,7-bisphosphate phosphatase: gmhB (CYG50_20920).
4. D-glycero-beta-D-manno-Heptose 1-phosphate => ADP-D-glycero-beta-D-manno-heptose. ATP + D-glycero-beta-D-manno-Heptose 1-phosphate <=> Diphosphate + ADP-D-glycero-beta-D-manno-heptose (R05644, EC 2.7.7.70). Catalysed by D-beta-D-heptose 7-phosphate kinase / D-beta-D-heptose 1-phosphate adenosyltransferase: hldE.
5. ADP-D-glycero-beta-D-manno-heptose <=> ADP-L-glycero-beta-D-manno-heptose (R05176, EC 5.1.3.20). Catalysed by ADP-L-glycero-D-manno-heptose 6-epimerase: rfaD (CYG50_16530).

## Reaction sequence 3
1. D-Ribulose 5-phosphate => D-Arabinose 5-phosphate. D-Arabinose 5-phosphate <=> D-Ribulose 5-phosphate (R01530, EC 5.3.1.13). Catalysed by arabinose-5-phosphate isomerase: kdsD (CYG50_19870).
2. D-Arabinose 5-phosphate => 3-Deoxy-D-manno-octulosonate 8-phosphate. 3-Deoxy-D-manno-octulosonate 8-phosphate + Orthophosphate <=> Phosphoenolpyruvate + D-Arabinose 5-phosphate + H2O (R03254, EC 2.5.1.55). Catalysed by 2-dehydro-3-deoxyphosphooctonate aldolase (KDO 8-P synthase): kdsA (CYG50_06880).
3. 3-Deoxy-D-manno-octulosonate 8-phosphate => 3-Deoxy-D-manno-octulosonate. 3-Deoxy-D-manno-octulosonate 8-phosphate + H2O <=> 3-Deoxy-D-manno-octulosonate + Orthophosphate (R03350, EC 3.1.3.45). Catalysed by 3-deoxy-D-manno-octulosonate 8-phosphate phosphatase (KDO 8-P phosphatase): kdsC (CYG50_19865).
4. 3-Deoxy-D-manno-octulosonate => CMP-3-deoxy-D-manno-octulosonate. CTP + 3-Deoxy-D-manno-octulosonate <=> Diphosphate + CMP-3-deoxy-D-manno-octulosonate (R03351, EC 2.7.7.38). Catalysed by 3-deoxy-manno-octulosonate cytidylyltransferase (CMP-KDO synthetase): kdsB (CYG50_09375).

## Reaction sequence 4
1. UDP-glucose => UDP-glucuronate. UDP-glucose + H2O + 2 NAD+ <=> UDP-glucuronate + 2 NADH + 2 H+ (R00286, EC 1.1.1.22). Catalysed by UDPglucose 6-dehydrogenase: CYG50_16355.
2. UDP-glucuronate => UDP-L-Ara4O. UDP-glucuronate + NAD+ <=> UDP-L-Ara4O + CO2 + NADH + H+ (R07658, EC 1.1.1.305). Catalysed by UDP-4-amino-4-deoxy-L-arabinose formyltransferase / UDP-glucuronic acid dehydrogenase (UDP-4-keto-hexauronic acid decarboxylating): arnA (CYG50_07550).
3. UDP-L-Ara4O => UDP-L-Ara4N. UDP-L-Ara4O + L-Glutamate <=> UDP-L-Ara4N + 2-Oxoglutarate (R07659, EC 2.6.1.87). Catalysed by UDP-4-amino-4-deoxy-L-arabinose-oxoglutarate aminotransferase: arnB (CYG50_07560).
4. UDP-L-Ara4N => UDP-L-Ara4FN. 10-Formyltetrahydrofolate + UDP-L-Ara4N <=> Tetrahydrofolate + UDP-L-Ara4FN (R07660, EC 2.1.2.13). Catalysed by UDP-4-amino-4-deoxy-L-arabinose formyltransferase / UDP-glucuronic acid dehydrogenase (UDP-4-keto-hexauronic acid decarboxylating): arnA.
5. UDP-L-Ara4FN => Undecaprenyl phosphate alpha-L-Ara4FN. UDP-L-Ara4FN + di-trans,poly-cis-Undecaprenyl phosphate <=> Undecaprenyl phosphate alpha-L-Ara4FN + UDP (R07661, EC 2.4.2.53). Catalysed by undecaprenyl-phosphate 4-deoxy-4-formamido-L-arabinose transferase: arnC (CYG50_07555).
6. Undecaprenyl phosphate alpha-L-Ara4FN => Undecaprenyl phosphate alpha-L-Ara4N. Undecaprenyl phosphate alpha-L-Ara4FN + H2O <=> Undecaprenyl phosphate alpha-L-Ara4N + Formate (R07662, EC 3.5.1.-). Catalysed by undecaprenyl phosphate-alpha-L-ara4FN deformylase: CYG50_07545.

## Reaction sequence 5
1. D-Glucose 1-phosphate => dTDP-glucose. dTTP + D-Glucose 1-phosphate <=> Diphosphate + dTDP-glucose (R02328, EC 2.7.7.24). Catalysed by glucose-1-phosphate thymidylyltransferase: rfbA (CYG50_17660).
2. dTDP-glucose => dTDP-4-oxo-6-deoxy-D-glucose. dTDP-glucose <=> dTDP-4-oxo-6-deoxy-D-glucose + H2O (R06513, EC 4.2.1.46). Catalysed by dTDP-glucose 4,6-dehydratase: rffG (CYG50_17655).
3. dTDP-4-oxo-6-deoxy-D-glucose => dTDP-4-amino-4,6-dideoxy-D-galactose. dTDP-4-amino-4,6-dideoxy-D-galactose + 2-Oxoglutarate <=> dTDP-4-oxo-6-deoxy-D-glucose + L-Glutamate (R04438, EC 2.6.1.59). Catalysed by dTDP-4-amino-4,6-dideoxygalactose transaminase: rffA (CYG50_17670).
4. dTDP-4-amino-4,6-dideoxy-D-galactose => dTDP-4-acetamido-4,6-dideoxy-alpha-D-galactose. Acetyl-CoA + dTDP-4-amino-4,6-dideoxy-D-galactose <=> CoA + dTDP-4-acetamido-4,6-dideoxy-alpha-D-galactose (R10142, EC 2.3.1.210). Catalysed by dTDP-4-amino-4,6-dideoxy-D-galactose acyltransferase: rffC (CYG50_17665).

## Reaction sequence 6
1. alpha-D-Galactose => alpha-D-Galactose 1-phosphate. ATP + alpha-D-Galactose <=> ADP + alpha-D-Galactose 1-phosphate (R01092, EC 2.7.1.6). Catalysed by galactokinase: galK (CYG50_01605).
2. alpha-D-Galactose 1-phosphate => UDP-alpha-D-galactose. UDP-glucose + alpha-D-Galactose 1-phosphate <=> D-Glucose 1-phosphate + UDP-alpha-D-galactose (R00955, EC 2.7.7.12). Catalysed by UDPglucose--hexose-1-phosphate uridylyltransferase: CYG50_01600, CYG50_18420.

## Reaction sequence 7
1. UDP-N-acetyl-alpha-D-glucosamine <=> UDP-N-acetyl-D-mannosamine (R00420, EC 5.1.3.14). Catalysed by UDP-N-acetylglucosamine 2-epimerase (non-hydrolysing): CYG50_17645.
2. UDP-N-acetyl-D-mannosamine => UDP-N-acetyl-D-mannosaminouronate. UDP-N-acetyl-D-mannosamine + 2 NAD+ + H2O <=> UDP-N-acetyl-D-mannosaminouronate + 2 NADH + 2 H+ (R03317, EC 1.1.1.336). Catalysed by UDP-N-acetyl-D-mannosaminuronic acid dehydrogenase: wecC (CYG50_17650).

## Reaction sequence 8 (genes listed for only part of it)
1. UDP-N-acetyl-alpha-D-glucosamine => UDP-2-acetamido-2,6-dideoxy-beta-L-arabino-hexos-4-ulose. UDP-N-acetyl-alpha-D-glucosamine <=> UDP-2-acetamido-2,6-dideoxy-beta-L-arabino-hexos-4-ulose + H2O (R09697, EC 4.2.1.115). Catalysed by UDP-N-acetylglucosamine 4,6-dehydratase: pseB (CYG50_16690).
2. UDP-2-acetamido-2,6-dideoxy-beta-L-arabino-hexos-4-ulose => UDP-4-amino-4,6-dideoxy-N-acetyl-beta-L-altrosamine. Reaction R09825. No gene is listed for this step.
3. UDP-4-amino-4,6-dideoxy-N-acetyl-beta-L-altrosamine => UDP-2,4-bis(acetamido)-2,4,6-trideoxy-beta-L-altropyranose. Reaction R09842. No gene is listed for this step.
4. UDP-2,4-bis(acetamido)-2,4,6-trideoxy-beta-L-altropyranose => 2,4-Bis(acetamido)-2,4,6-trideoxy-beta-L-altropyranose. UDP-2,4-bis(acetamido)-2,4,6-trideoxy-beta-L-altropyranose + H2O <=> 2,4-Bis(acetamido)-2,4,6-trideoxy-beta-L-altropyranose + UDP (R09834, EC 3.6.1.57). Catalysed by UDP-2,4-diacetamido-2,4,6-trideoxy-beta-L-altropyranose hydrolase: pseG (CYG50_16675).
5. 2,4-Bis(acetamido)-2,4,6-trideoxy-beta-L-altropyranose => Pseudaminic acid. Reaction R09841. No gene is listed for this step.
6. Pseudaminic acid => CMP-pseudaminic acid. Pseudaminic acid + CTP <=> CMP-pseudaminic acid + Diphosphate (R09843, EC 2.7.7.81). Catalysed by pseudaminic acid cytidylyltransferase: pseF (CYG50_16680).

## Reaction sequence 9 (genes listed for only part of it)
1. alpha-D-Glucose => alpha-D-Glucose 6-phosphate. Reaction R01786 or R02189. No gene is listed for this step.
2. alpha-D-Glucose 6-phosphate => D-Glucose 1-phosphate. D-Glucose 1-phosphate <=> alpha-D-Glucose 6-phosphate (R00959, EC 5.4.2.2). Catalysed by phosphoglucomutase: CYG50_09435.
3. D-Glucose 1-phosphate => UDP-glucose. UTP + D-Glucose 1-phosphate <=> Diphosphate + UDP-glucose (R00289, EC 2.7.7.9). Catalysed by UTP--glucose-1-phosphate uridylyltransferase: galU (CYG50_04730).

## Reaction sequence 10 (genes listed for only part of it)
1. Sedoheptulose 7-phosphate <=> D-glycero-alpha-D-manno-Heptose 7-phosphate (R09769, EC 5.3.1.28). Catalysed by D-sedoheptulose 7-phosphate isomerase: lpcA.
2. D-glycero-alpha-D-manno-Heptose 7-phosphate => D-glycero-alpha-D-manno-Heptose 1,7-bisphosphate. Reaction R09770. No gene is listed for this step.
3. D-glycero-alpha-D-manno-Heptose 1,7-bisphosphate => D-glycero-alpha-D-manno-Heptose 1-phosphate. D-glycero-alpha-D-manno-Heptose 1,7-bisphosphate + H2O <=> D-glycero-alpha-D-manno-Heptose 1-phosphate + Orthophosphate (R09771, EC 3.1.3.83). Catalysed by D-glycero-D-manno-heptose 1,7-bisphosphate phosphatase: gmhB.
4. D-glycero-alpha-D-manno-Heptose 1-phosphate => GDP-D-glycero-alpha-D-manno-heptose. Reaction R09772. No gene is listed for this step.

## Further reactions
  D-Fructose 6-phosphate <=> D-Mannose 6-phosphate. D-Mannose 6-phosphate <=> D-Fructose 6-phosphate (R00772, EC 5.3.1.8). Catalysed by mannose-6-phosphate isomerase: manA (CYG50_05055).
  GDP-4-dehydro-6-deoxy-D-mannose => GDP-4-amino-4,6-dideoxy-alpha-D-mannose. GDP-4-amino-4,6-dideoxy-alpha-D-mannose + 2-Oxoglutarate <=> GDP-4-dehydro-6-deoxy-D-mannose + L-Glutamate (R10460, EC 2.6.1.102). Catalysed by perosamine synthetase: CYG50_10150.
  1,6-Anhydro-N-acetyl-beta-muramate => N-Acetylmuramic acid 6-phosphate. ATP + 1,6-Anhydro-N-acetyl-beta-muramate + H2O <=> ADP + N-Acetylmuramic acid 6-phosphate (R12755, EC 2.7.1.170). Catalysed by anhydro-N-acetylmuramic acid kinase: anmK (CYG50_07335).
  UDP-glucuronate <=> UDP-D-galacturonate (R01385, EC 5.1.3.6). Catalysed by UDP-glucuronate 4-epimerase: CYG50_16350.
  UDP-glucose <=> UDP-alpha-D-galactose (R00291, EC 5.1.3.2). Catalysed by UDP-glucose 4-epimerase: galE (CYG50_01595), galE (CYG50_16595), galE (CYG50_18415).
  alpha-D-Glucose 6-phosphate <=> D-Fructose 6-phosphate (R13199, EC 5.3.1.9). Catalysed by glucose-6-phosphate isomerase: CYG50_13950.
  D-Fructose => D-Fructose 6-phosphate. ATP + D-Fructose <=> ADP + D-Fructose 6-phosphate (R00760, EC 2.7.1.4). Catalysed by fructokinase: CYG50_12155.

Name of this pathway: Biosynthesis of nucleotide sugars - Providencia huaxiensis
KEGG pathway prq01250
Class: Pathway map

## Modules complete in this genome
  CMP-KDO biosynthesis, ribulose-5P => CMP-KDO (M00063)
  ADP-LDmanHep biosynthesis, sedoheptulose-7P => ADP-LDmanHep (M00064)
  Und-P-alpha-L-Ara4N biosynthesis, UDP-Glc => UDP-L-Ara4FN => Und-P-alpha-L-Ara4N (M00761)
  UDP-Gal biosynthesis, Gal => UDP-Gal (M00554)
  UDP-GlcNAc biosynthesis, prokaryotes, Fru-6P => UDP-GlcNAc (M00909)
  UDP-MurNAc biosynthesis, Fru-6P => UDP-MurNAc (M00995)
  UDP-GlcA/GalA biosynthesis, UDP-Glc => UDP-GlcA => UDP-GalA (M00999)
  UDP-ManNAcA biosynthesis, UDP-GlcNAc => UDP-ManNAcA (M01014)
  dTDP-D-Fuc4NAc biosynthesis, Glc-1P => dTDP-D-Fuc4NAc (M01025)
